AGORA2 Streptococcus agalactiae MRI Z1 204: Fatty acid synthesis
Organism: Streptococcus agalactiae MRI Z1 204
120 reactions and 9 genes.

reaction | equation | compartment | EC | gene rule | PMID
3OAS10M11: 10-methyl-undecanoyl-ACPmalonyl-[acyl-carrier-protein] C-acyltransferase (decarboxylating) | 10-methyl-undecanoyl-ACP + H+ + Malonyl-[acyl-carrier protein] → 12-methyl-3-oxo-tridecanoyl-ACP + acyl carrier protein + CO2 | cytosol | 2.3.1.41 | (SAG0117_RS0105425 or SAG0117_RS0100560) and SAG0117_RS0100585 | -
3OAR12M13: 12-methyl-3-oxo-tridecanoyl-ACPNADP+ oxidoreductase | 12-methyl-3-oxo-tridecanoyl-ACP + H+ + NADPH ⇌ 12-methyl-3-hydroxy-tridecanoyl-ACP + NADP+ | cytosol | 1.1.1.100 | SAG0117_RS0105460 or SAG0117_RS0100565 | -
3OAS12M13: 12-methyl-tridecanoyl-ACPmalonyl-[acyl-carrier-protein] C-acyltransferase (decarboxylating) | 12-methyl-tridecanoyl-ACP + H+ + Malonyl-[acyl-carrier protein] → 14-methyl-3-oxo-pentadecanoyl-ACP + acyl carrier protein + CO2 | cytosol | 2.3.1.41 | (SAG0117_RS0100560 or SAG0117_RS0105425) and SAG0117_RS0100585 | -
3OAR14M15: 14-methyl-3-oxo-pentadecanoyl-ACPNADP+ oxidoreductase | 14-methyl-3-oxo-pentadecanoyl-ACP + H+ + NADPH ⇌ 14-methyl-3-hydroxy-pentadecanoyl-ACP + NADP+ | cytosol | 1.1.1.100 | SAG0117_RS0100565 or SAG0117_RS0105460 | -
3OAS2M3: 2-methylpropionyl-ACPmalonyl-[acyl-carrier-protein] C-acyltransferase (decarboxylating) | 2-methylpropionyl-ACP,isobutyryl-ACP + H+ + Malonyl-[acyl-carrier protein] → 4-methyl-3-oxo-pentanoyl-ACP + acyl carrier protein + CO2 | cytosol | 2.3.1.41 | SAG0117_RS0100585 and (SAG0117_RS0105425 or SAG0117_RS0100560) | -
3OAR4M5: 4-methyl-3-oxo-pentanoyl-ACPNADP+ oxidoreductase | 4-methyl-3-oxo-pentanoyl-ACP + H+ + NADPH ⇌ 4-methyl-3-hydroxy-pentanoyl-ACP + NADP+ | cytosol | 1.1.1.100 | SAG0117_RS0100565 or SAG0117_RS0105460 | -
3OAS3M4: 3-methylbutanoyl-ACPmalonyl-[acyl-carrier-protein] C-acyltransferase (decarboxylating) | 3-methylbutanoyl-ACP,isovaleryl-ACP + H+ + Malonyl-[acyl-carrier protein] → 5-methyl-3-oxo-hexanoyl-ACP + acyl carrier protein + CO2 | cytosol | 2.3.1.41 | (SAG0117_RS0100560 or SAG0117_RS0105425) and SAG0117_RS0100585 | -
3OAR5M6: 5-methyl-3-oxo-hexanoyl-ACPNADP+ oxidoreductase | 5-methyl-3-oxo-hexanoyl-ACP + H+ + NADPH ⇌ 5-methyl-3-hydroxy-hexanoyl-ACP + NADP+ | cytosol | 1.1.1.100 | SAG0117_RS0100565 or SAG0117_RS0105460 | -
3HAD5M6: 5-methyl-3-hydroxy-hexanoyl-ACP hydro-lyase | 5-methyl-3-hydroxy-hexanoyl-ACP → 5-methyl-trans-hex-2-enoyl-ACP + H2O | cytosol | 4.2.1.59 | - | -
EAR5M6: 5mthex2eACP[c][e]:nad[c]P+ oxidoreductase (A-specific) | 5-methyl-trans-hex-2-enoyl-ACP + H+ + NADPH → 5-methyl-hexanoyl-ACP + NADP+ | cytosol | 1.3.1.10 | - | -
3OAS5M6: 5-methyl-hexanoyl-ACPmalonyl-[acyl-carrier-protein] C-acyltransferase (decarboxylating) | 5-methyl-hexanoyl-ACP + H+ + Malonyl-[acyl-carrier protein] → 7-methyl-3-oxo-octanoyl-ACP + acyl carrier protein + CO2 | cytosol | 2.3.1.41 | SAG0117_RS0100585 and (SAG0117_RS0105425 or SAG0117_RS0100560) | -
3OAR7M8: 7-methyl-3-oxo-octanoyl-ACPNADP+ oxidoreductase | 7-methyl-3-oxo-octanoyl-ACP + H+ + NADPH ⇌ 7-methyl-3-hydroxy-octanoyl-ACP + NADP+ | cytosol | 1.1.1.100 | SAG0117_RS0100565 or SAG0117_RS0105460 | -
3HAD7M8: 7-methyl-3-hydroxy-octanoyl-ACP hydro-lyase | 7-methyl-3-hydroxy-octanoyl-ACP → 7-methyl-trans-oct-2-enoyl-ACP + H2O | cytosol | 4.2.1.59 | - | -
EAR7M8: 7mtoct2eACP[c][e]:nad[c]P+ oxidoreductase (A-specific) | 7-methyl-trans-oct-2-enoyl-ACP + H+ + NADPH → 7-methyl-octanoyl-ACP + NADP+ | cytosol | 1.3.1.10 | - | -
3OAS7M8: 7-methyl-octanoyl-ACPmalonyl-[acyl-carrier-protein] C-acyltransferase (decarboxylating) | 7-methyl-octanoyl-ACP + H+ + Malonyl-[acyl-carrier protein] → 9-methyl-3-oxo-decanoyl-ACP + acyl carrier protein + CO2 | cytosol | 2.3.1.41 | SAG0117_RS0100585 and (SAG0117_RS0100560 or SAG0117_RS0105425) | -
3OAR9M10: 9-methyl-3-oxo-decanoyl-ACPNADP+ oxidoreductase | 9-methyl-3-oxo-decanoyl-ACP + H+ + NADPH ⇌ 9-methyl-3-hydroxy-decanoyl-ACP + NADP+ | cytosol | 1.1.1.100 | SAG0117_RS0100565 or SAG0117_RS0105460 | -
3HAD9M10: 9-methyl-3-hydroxy-decanoyl-ACP hydro-lyase | 9-methyl-3-hydroxy-decanoyl-ACP → 9-methyl-trans-dec-2-enoyl-ACP + H2O | cytosol | 4.2.1.59 | - | -
EAR9M10x: 9-methyl-trans-dec-2-enoyl-ACPNAD+ oxidoreductase (A-specific) | 9-methyl-trans-dec-2-enoyl-ACP + H+ + NADH → 9-methyl-decanoyl-ACP + NAD+ | cytosol | 1.3.1.9 | - | -
3OAS9M10: 9-methyl-decanoyl-ACPmalonyl-[acyl-carrier-protein] C-acyltransferase (decarboxylating) | 9-methyl-decanoyl-ACP + H+ + Malonyl-[acyl-carrier protein] → 11-methyl-3-oxo-dodecanoyl-ACP + acyl carrier protein + CO2 | cytosol | 2.3.1.41 | (SAG0117_RS0100560 or SAG0117_RS0105425) and SAG0117_RS0100585 | -
3OAR11M12: 11-methyl-3-oxo-dodecanoyl-ACPNADP+ oxidoreductase | 11-methyl-3-oxo-dodecanoyl-ACP + H+ + NADPH ⇌ 11-methyl-3-hydroxy-dodecanoyl-ACP + NADP+ | cytosol | 1.1.1.100 | SAG0117_RS0105460 or SAG0117_RS0100565 | -
3HAD11M12: 11-methyl-3-hydroxy-dodecanoyl-ACP hydro-lyase | 11-methyl-3-hydroxy-dodecanoyl-ACP → 11-methyl-trans-dodec-2-enoyl-ACP + H2O | cytosol | 4.2.1.59 | - | -
EAR11M12x: 11-methyl-trans-dodec-2-enoyl-ACPNAD+ oxidoreductase (A-specific) | 11-methyl-trans-dodec-2-enoyl-ACP + H+ + NADH → 11-methyl-dodecanoyl-ACP + NAD+ | cytosol | 1.3.1.9 | - | -
3OAS11M12: 11-methyl-dodecanoyl-ACPmalonyl-[acyl-carrier-protein] C-acyltransferase (decarboxylating) | 11-methyl-dodecanoyl-ACP + H+ + Malonyl-[acyl-carrier protein] → 13-methyl-3-oxo-tetra-decanoyl-ACP + acyl carrier protein + CO2 | cytosol | 2.3.1.41 | SAG0117_RS0100585 and (SAG0117_RS0100560 or SAG0117_RS0105425) | -
3OAR13M14: 13-methyl-3-oxo-tetra-decanoyl-ACPNADP+ oxidoreductase | 13-methyl-3-oxo-tetra-decanoyl-ACP + H+ + NADPH ⇌ 13-methyl-3-hydroxy-tetra-decanoyl-ACP + NADP+ | cytosol | 1.1.1.100 | SAG0117_RS0100565 or SAG0117_RS0105460 | -
3HAD13M14: 13-methyl-3-hydroxy-tetra-decanoyl-ACP hydro-lyase | 13-methyl-3-hydroxy-tetra-decanoyl-ACP → 13-methyl-trans-tetra-dec-2-enoyl-ACP + H2O | cytosol | 4.2.1.59 | - | -
EAR13M14x: 13-methyl-trans-tetra-dec-2-enoyl-ACPNAD+ oxidoreductase (A-specific) | 13-methyl-trans-tetra-dec-2-enoyl-ACP + H+ + NADH → 13-methyl-tetra-decanoyl-ACP + NAD+ | cytosol | 1.3.1.9 | - | -
3OAS13M14: 13-methyl-tetra-decanoyl-ACPmalonyl-[acyl-carrier-protein] C-acyltransferase (decarboxylating) | 13-methyl-tetra-decanoyl-ACP + H+ + Malonyl-[acyl-carrier protein] → 15-methyl-3-oxo-hexa-decanoyl-ACP + acyl carrier protein + CO2 | cytosol | 2.3.1.41 | SAG0117_RS0100585 and (SAG0117_RS0100560 or SAG0117_RS0105425) | -
3OAR15M16: 15-methyl-3-oxo-hexa-decanoyl-ACPNADP+ oxidoreductase | 15-methyl-3-oxo-hexa-decanoyl-ACP + H+ + NADPH ⇌ 15-methyl-3-hydroxy-hexa-decanoyl-ACP + NADP+ | cytosol | 1.1.1.100 | SAG0117_RS0100565 or SAG0117_RS0105460 | -
3HAD15M16: 15-methyl-3-hydroxy-hexa-decanoyl-ACP hydro-lyase | 15-methyl-3-hydroxy-hexa-decanoyl-ACP → 15-methyl-trans-hexa-dec-2-enoyl-ACP + H2O | cytosol | 4.2.1.59 | - | -
EAR15M16: 15mtpalm2eACP[c][e]:nad[c]P+ oxidoreductase (A-specific) | 15-methyl-trans-hexa-dec-2-enoyl-ACP + H+ + NADPH → 15-methyl-hexa-decanoyl-ACP + NADP+ | cytosol | 1.3.1.10 | - | -
3OAS4M3O6: 4-methyl-3-oxo-hexanoyl-ACPmalonyl-[acyl-carrier-protein] C-acyltransferase (decarboxylating) | 2-methylbutanoyl-ACP,2-methylbutyryl-ACP + H+ + Malonyl-[acyl-carrier protein] → 4-methyl-3-oxo-hexanoyl-ACP + acyl carrier protein + CO2 | cytosol | 2.3.1.41 | (SAG0117_RS0100560 or SAG0117_RS0105425) and SAG0117_RS0100585 | -
3OAR4M6: 4-methyl-3-oxo-hexanoyl-ACPNADP+ oxidoreductase | 4-methyl-3-oxo-hexanoyl-ACP + H+ + NADPH ⇌ 4-methyl-3-hydroxy-hexanoyl-ACP + NADP+ | cytosol | 1.1.1.100 | SAG0117_RS0105460 or SAG0117_RS0100565 | -
3HAD4M6: 4-methyl-3-hydroxy-hexanoyl-ACP hydro-lyase | 4-methyl-3-hydroxy-hexanoyl-ACP → 4-methyl-trans-hex-2-enoyl-ACP + H2O | cytosol | 4.2.1.59 | - | -
EAR4M6: 4mthex2eACP[c][e]:nad[c]P+ oxidoreductase (A-specific) | 4-methyl-trans-hex-2-enoyl-ACP + H+ + NADPH → 4-methyl-hexanoyl-ACP + NADP+ | cytosol | 1.3.1.10 | - | -
3OAS4M6: 4-methyl-hexanoyl-ACPmalonyl-[acyl-carrier-protein] C-acyltransferase (decarboxylating) | 4-methyl-hexanoyl-ACP + H+ + Malonyl-[acyl-carrier protein] → 6-methyl-3-oxo-octanoyl-ACP + acyl carrier protein + CO2 | cytosol | 2.3.1.41 | (SAG0117_RS0100560 or SAG0117_RS0105425) and SAG0117_RS0100585 | -
3OAR6M8: 6-methyl-3-oxo-octanoyl-ACPNADP+ oxidoreductase | 6-methyl-3-oxo-octanoyl-ACP + H+ + NADPH ⇌ 6-methyl-3-hydroxy-octanoyl-ACP + NADP+ | cytosol | 1.1.1.100 | SAG0117_RS0100565 or SAG0117_RS0105460 | -
3HAD6M8: 6-methyl-3-hydroxy-octanoyl-ACP hydro-lyase | 6-methyl-3-hydroxy-octanoyl-ACP → 6-methyl-trans-oct-2-enoyl-ACP + H2O | cytosol | 4.2.1.59 | - | -
EAR6M8x: 6-methyl-trans-oct-2-enoyl-ACPNAD+ oxidoreductase (A-specific) | 6-methyl-trans-oct-2-enoyl-ACP + H+ + NADH → 6-methyl-octanoyl-ACP + NAD+ | cytosol | 1.3.1.9 | - | -
3OAS6M8: 6-methyl-octanoyl-ACPmalonyl-[acyl-carrier-protein] C-acyltransferase (decarboxylating) | 6-methyl-octanoyl-ACP + H+ + Malonyl-[acyl-carrier protein] → 8-methyl-3-oxo-decanoyl-ACP + acyl carrier protein + CO2 | cytosol | 2.3.1.41 | SAG0117_RS0100585 and (SAG0117_RS0105425 or SAG0117_RS0100560) | -
3OAR8M10: 8-methyl-3-oxo-decanoyl-ACPNADP+ oxidoreductase | 8-methyl-3-oxo-decanoyl-ACP + H+ + NADPH ⇌ 8-methyl-3-hydroxy-decanoyl-ACP + NADP+ | cytosol | 1.1.1.100 | SAG0117_RS0105460 or SAG0117_RS0100565 | -
3HAD8M10: 8-methyl-3-hydroxy-decanoyl-ACP hydro-lyase | 8-methyl-3-hydroxy-decanoyl-ACP → 8-methyl-trans-dec-2-enoyl-ACP + H2O | cytosol | 4.2.1.59 | - | -
EAR8M10x: 8-methyl-trans-dec-2-enoyl-ACPNAD+ oxidoreductase (A-specific) | 8-methyl-trans-dec-2-enoyl-ACP + H+ + NADH → 8-methyl-decanoyl-ACP + NAD+ | cytosol | 1.3.1.9 | - | -
3OAS8M10: 8-methyl-decanoyl-ACPmalonyl-[acyl-carrier-protein] C-acyltransferase (decarboxylating) | 8-methyl-decanoyl-ACP + H+ + Malonyl-[acyl-carrier protein] → 10-methyl-3-oxo-dodecanoyl-ACP + acyl carrier protein + CO2 | cytosol | 2.3.1.41 | (SAG0117_RS0100560 or SAG0117_RS0105425) and SAG0117_RS0100585 | -
3OAR10M12: 10-methyl-3-oxo-dodecanoyl-ACPNADP+ oxidoreductase | 10-methyl-3-oxo-dodecanoyl-ACP + H+ + NADPH ⇌ 10-methyl-3-hydroxy-dodecanoyl-ACP + NADP+ | cytosol | 1.1.1.100 | SAG0117_RS0105460 or SAG0117_RS0100565 | -
3HAD10M12: 10-methyl-3-hydroxy-dodecanoyl-ACP hydro-lyase | 10-methyl-3-hydroxy-dodecanoyl-ACP → 10-methyl-trans-dodec-2-enoyl-ACP + H2O | cytosol | 4.2.1.59 | - | -
EAR10M12: 10mtddec2eACP[c][e]:nad[c]P+ oxidoreductase (A-specific) | 10-methyl-trans-dodec-2-enoyl-ACP + H+ + NADPH → 10-methyl-dodecanoyl-ACP + NADP+ | cytosol | 1.3.1.10 | - | -
3OAS10M12: 10-methyl-dodecanoyl-ACPmalonyl-[acyl-carrier-protein] C-acyltransferase (decarboxylating) | 10-methyl-dodecanoyl-ACP + H+ + Malonyl-[acyl-carrier protein] → 12-methyl-3-oxo-tetra-decanoyl-ACP + acyl carrier protein + CO2 | cytosol | 2.3.1.41 | (SAG0117_RS0105425 or SAG0117_RS0100560) and SAG0117_RS0100585 | -
3OAR12M14: 12-methyl-3-oxo-tetra-decanoyl-ACPNADP+ oxidoreductase | 12-methyl-3-oxo-tetra-decanoyl-ACP + H+ + NADPH ⇌ 12-methyl-3-hydroxy-tetra-decanoyl-ACP + NADP+ | cytosol | 1.1.1.100 | SAG0117_RS0105460 or SAG0117_RS0100565 | -
3HAD12M14: 12-methyl-3-hydroxy-tetra-decanoyl-ACP hydro-lyase | 12-methyl-3-hydroxy-tetra-decanoyl-ACP → 12-methyl-trans-tetra-dec-2-enoyl-ACP + H2O | cytosol | 4.2.1.59 | - | -
EAR12M14x: 12-methyl-trans-tetra-dec-2-enoyl-ACPNAD+ oxidoreductase (A-specific) | 12-methyl-trans-tetra-dec-2-enoyl-ACP + H+ + NADH → 12-methyl-tetra-decanoyl-ACP + NAD+ | cytosol | 1.3.1.9 | - | -
3OAS12M14: 12-methyl-tetra-decanoyl-ACPmalonyl-[acyl-carrier-protein] C-acyltransferase (decarboxylating) | 12-methyl-tetra-decanoyl-ACP + H+ + Malonyl-[acyl-carrier protein] → 14-methyl-3-oxo-hexa-decanoyl-ACP + acyl carrier protein + CO2 | cytosol | 2.3.1.41 | (SAG0117_RS0100560 or SAG0117_RS0105425) and SAG0117_RS0100585 | -
3OAR14M16: 14-methyl-3-oxo-hexa-decanoyl-ACPNADP+ oxidoreductase | 14-methyl-3-oxo-hexa-decanoyl-ACP + H+ + NADPH ⇌ 14-methyl-3-hydroxy-hexa-decanoyl-ACP + NADP+ | cytosol | 1.1.1.100 | SAG0117_RS0105460 or SAG0117_RS0100565 | -
3HAD14M16: 14-methyl-3-hydroxy-hexa-decanoyl-ACP hydro-lyase | 14-methyl-3-hydroxy-hexa-decanoyl-ACP → 14-methyl-trans-hexa-dec-2-enoyl-ACP + H2O | cytosol | 4.2.1.59 | - | -
EAR14M16: 14mtpalm2eACP[c][e]:nad[c]P+ oxidoreductase (A-specific) | 14-methyl-trans-hexa-dec-2-enoyl-ACP + H+ + NADPH → 14-methyl-hexa-decanoyl-ACP + NADP+ | cytosol | 1.3.1.10 | - | -
3OAS4M5: 4-methyl-pentanoyl-ACPmalonyl-[acyl-carrier-protein] C-acyltransferase (decarboxylating) | 4-methyl-pentanoyl-ACP + H+ + Malonyl-[acyl-carrier protein] → 6-methyl-3-oxo-heptanoyl-ACP + acyl carrier protein + CO2 | cytosol | 2.3.1.41 | (SAG0117_RS0105425 or SAG0117_RS0100560) and SAG0117_RS0100585 | -
3OAR6M7: 6-methyl-3-oxo-heptanoyl-ACPNADP+ oxidoreductase | 6-methyl-3-oxo-heptanoyl-ACP + H+ + NADPH ⇌ 6-methyl-3-hydroxy-heptanoyl-ACP + NADP+ | cytosol | 1.1.1.100 | SAG0117_RS0100565 or SAG0117_RS0105460 | -
3OAS6M7: 6-methyl-heptanoyl-ACPmalonyl-[acyl-carrier-protein] C-acyltransferase (decarboxylating) | 6-methyl-heptanoyl-ACP + H+ + Malonyl-[acyl-carrier protein] → 8-methyl-3-oxo-nonanoyl-ACP + acyl carrier protein + CO2 | cytosol | 2.3.1.41 | SAG0117_RS0100585 and (SAG0117_RS0100560 or SAG0117_RS0105425) | -
3OAR8M9: 8-methyl-3-oxo-nonanoyl-ACPNADP+ oxidoreductase | 8-methyl-3-oxo-nonanoyl-ACP + H+ + NADPH ⇌ 8-methyl-3-hydroxy-nonanoyl-ACP + NADP+ | cytosol | 1.1.1.100 | SAG0117_RS0105460 or SAG0117_RS0100565 | -
3OAS8M9: 8-methyl-nonanoyl-ACPmalonyl-[acyl-carrier-protein] C-acyltransferase (decarboxylating) | 8-methyl-nonanoyl-ACP + H+ + Malonyl-[acyl-carrier protein] → 10-methyl-3-oxo-undecanoyl-ACP + acyl carrier protein + CO2 | cytosol | 2.3.1.41 | SAG0117_RS0100585 and (SAG0117_RS0105425 or SAG0117_RS0100560) | -
3OAR10M11: 10-methyl-3-oxo-undecanoyl-ACPNADP+ oxidoreductase | 10-methyl-3-oxo-undecanoyl-ACP + H+ + NADPH ⇌ 10-methyl-3-hydroxy-undecanoyl-ACP + NADP+ | cytosol | 1.1.1.100 | SAG0117_RS0100565 or SAG0117_RS0105460 | -
ECOAH12: 3-hydroxyacyl-CoA dehydratase (3-hydroxyisobutyryl-CoA) | 2-Methylprop-2-enoyl-CoA + H2O → (S)-3-Hydroxyisobutyryl-CoA | cytosol | 4.2.1.17 | WP_000667365.1 | -
ECOAH9: 2-Methylprop-2-enoyl-CoA (2-Methylbut-2-enoyl-CoA) | 2-methylcrotonoyl-CoA(4-) + H2O ⇌ (2S,3S)-3-hydroxy-2-methylbutanoyl-CoA(4-) | cytosol | 4.2.1.17 | WP_000667365.1 | -
HACD9: 3-hydroxyacyl-CoA dehydrogenase (2-Methylacetoacetyl-CoA) | (2S,3S)-3-hydroxy-2-methylbutanoyl-CoA(4-) + NAD+ ⇌ 2-methylacetoacetyl-CoA(4-) + H+ + NADH | cytosol | 1.1.1.35 | (SAG0117_RS0109855 and unknown gene) or SAG0117_RS0109855 | -
FACOAL140i: Fatty-Acid- Coenzyme A Ligase (Tetradecanoate) | ATP + CoA + tetradecanoate (n-C14:0) → AMP + Diphosphate + Tetradecanoyl-CoA (n-C14:0CoA) | cytosol | 6.2.1.3 | WP_000894041.1 or SAG0117_RS0106320 | -
FACOAL160i: C160 Fatty Acid Activation | ATP + CoA + Hexadecanoate (n-C16:0) → AMP + Palmitoyl-CoA (n-C16:0CoA) + Diphosphate | cytosol | 6.2.1.3 | WP_000894041.1 or SAG0117_RS0106320 | -
FACOAL161: Fatty-Acid- Coenzyme A Ligase (Hexadecenoate) | ATP + CoA + Hexadecenoate (n-C16:1) ⇌ AMP + Hexadecenoyl-CoA (n-C16:1CoA) + Diphosphate | cytosol | - | SAG0117_RS0106320 or WP_000894041.1 | -
FACOAL180i: C180 Fatty Acid Activation | ATP + CoA + octadecanoate (n-C18:0) → AMP + Diphosphate + Stearoyl-CoA (n-C18:0CoA) | cytosol | 6.2.1.3 | SAG0117_RS0106320 or WP_000894041.1 | -
FACOAL181i: C181 Fatty Acid Activation | ATP + CoA + octadecenoate (n-C18:1) → AMP + Octadecenoyl-CoA (n-C18:1CoA) + Diphosphate | cytosol | 6.2.1.3 | SAG0117_RS0106320 or WP_000894041.1 | -
FACOALAI15: fatty-acid--CoA ligase (ANTEISO15) | ATP + CoA + Fatty acid (Anteiso-C15:0) ⇌ fa4coa,Anteiso-C15:0 CoA Anteisopentadecanoyl-CoA + AMP + Diphosphate | cytosol | 6.2.1.3 | SAG0117_RS0106320 or WP_000894041.1 | -
FACOALAI17: fatty-acid--CoA ligase (ANTEISO17) | ATP + CoA + Fatty acid (Anteiso-C17:0) ⇌ fa12coa,Anteiso-C17:0 CoA Anteisoheptadecanoyl-CoA + AMP + Diphosphate | cytosol | 6.2.1.3 | WP_000894041.1 or SAG0117_RS0106320 | -
FACOALI14: fatty-acid--CoA ligase (ISO14) | ATP + CoA + Fatty acid (Iso-C14:0) ⇌ AMP + fa1coa,Iso-C14:0 CoA Isotetradecanoyl-CoA + Diphosphate | cytosol | 6.2.1.3 | WP_000894041.1 or SAG0117_RS0106320 | -
FACOALI15: fatty-acid--CoA ligase (ISO15) | ATP + CoA + Fatty acid (Iso-C15:0) ⇌ AMP + fa3coa,Iso-C15:0 CoA Isopentadecanoyl-CoA + Diphosphate | cytosol | 6.2.1.3 | WP_000894041.1 or SAG0117_RS0106320 | -
FACOALI16: fatty-acid--CoA ligase (ISO16) | ATP + CoA + Fatty acid (iso-C16:0) ⇌ AMP + fa6coa,Iso-C16:0 CoA Isohexadecanoyl-CoA + Diphosphate | cytosol | 6.2.1.3 | WP_000894041.1 or SAG0117_RS0106320 | -
FACOALI17: fatty-acid--CoA ligase (ISO17) | ATP + CoA + Fatty acid (Iso-C17:0) ⇌ AMP + fa11coa, Iso-C17:0 CoA Isoheptadecanoyl-CoA + Diphosphate | cytosol | 6.2.1.3 | WP_000894041.1 or SAG0117_RS0106320 | -
HACD1: 3-hydroxyacyl-CoA dehydrogenase (acetoacetyl-CoA) | Acetoacetyl-CoA + H+ + NADH ⇌ (S)-3-hydroxybutanoyl-CoA(4-) + NAD+ | cytosol | 1.1.1.35 | (unknown gene and SAG0117_RS0109855) or SAG0117_RS0109855 | -
ECOAH1: 3-hydroxyacyl-CoA dehydratase (3-hydroxybutanoyl-CoA) | (S)-3-hydroxybutanoyl-CoA(4-) ⇌ crotonoyl-CoA(4-) + H2O | cytosol | 4.2.1.17 | WP_000667365.1 | -
HACD2: 3-hydroxyacyl-CoA dehydrogenase (3-oxohexanoyl-CoA) | 3-Oxohexanoyl-CoA + H+ + NADH ⇌ (S)-3-Hydroxyhexanoyl-CoA + NAD+ | cytosol | 1.1.1.35 | (SAG0117_RS0109855 and unknown gene) or SAG0117_RS0109855 | -
HACD3: 3-hydroxyacyl-CoA dehydrogenase (3-oxooctanoyl-CoA) | 3-Oxooctanoyl-CoA + H+ + NADH ⇌ (S)-3-Hydroxyoctanoyl-CoA + NAD+ | cytosol | 1.1.1.35 | (unknown gene and SAG0117_RS0109855) or SAG0117_RS0109855 | -
ECOAH3: 3-hydroxyacyl-CoA dehydratase (3-hydroxyoctanoyl-CoA) | (S)-3-Hydroxyoctanoyl-CoA ⇌ H2O + trans-Oct-2-enoyl-CoA | cytosol | 4.2.1.17 | WP_000667365.1 | -
HACD4: 3-hydroxyacyl-CoA dehydrogenase (3-oxodecanoyl-CoA) | 3-Oxodecanoyl-CoA + H+ + NADH ⇌ (S)-3-Hydroxydecanoyl-CoA + NAD+ | cytosol | 1.1.1.35 | (unknown gene and SAG0117_RS0109855) or SAG0117_RS0109855 | -
ECOAH4: 3-hydroxyacyl-CoA dehydratase (3-hydroxydecanoyl-CoA) | (S)-3-Hydroxydecanoyl-CoA ⇌ trans-Dec-2-enoyl-CoA + H2O | cytosol | 4.2.1.17 | WP_000667365.1 | -
HACD5: 3-hydroxyacyl-CoA dehydrogenase (3-oxododecanoyl-CoA) | 3-Oxododecanoyl-CoA + H+ + NADH ⇌ (S)-3-Hydroxydodecanoyl-CoA + NAD+ | cytosol | 1.1.1.35 | (SAG0117_RS0109855 and unknown gene) or SAG0117_RS0109855 | -
ECOAH5: 3-hydroxyacyl-CoA dehydratase (3-hydroxydodecanoyl-CoA) | (S)-3-Hydroxydodecanoyl-CoA ⇌ trans-Dodec-2-enoyl-CoA + H2O | cytosol | 4.2.1.17 | WP_000667365.1 | -
HACD6: 3-hydroxyacyl-CoA dehydrogenase (3-oxotetradecanoyl-CoA) | 3-Oxotetradecanoyl-CoA + H+ + NADH ⇌ (S)-3-Hydroxytetradecanoyl-CoA + NAD+ | cytosol | 1.1.1.35 | (SAG0117_RS0109855 and unknown gene) or SAG0117_RS0109855 | -
ECOAH6: 3-hydroxyacyl-CoA dehydratase (3-hydroxytetradecanoyl-CoA) | (S)-3-Hydroxytetradecanoyl-CoA ⇌ H2O + trans-Tetradec-2-enoyl-CoA | cytosol | 4.2.1.17 | WP_000667365.1 | -
HACD7: 3-hydroxyacyl-CoA dehydrogenase (3-oxohexadecanoyl-CoA) | 3-oxopalmitoyl-CoA(4-) + H+ + NADH ⇌ (S)-3-Hydroxyhexadecanoyl-CoA + NAD+ | cytosol | 1.1.1.35 | (unknown gene and SAG0117_RS0109855) or SAG0117_RS0109855 | -
ECOAH7: 3-hydroxyacyl-CoA dehydratase (3-hydroxyhexadecanoyl-CoA) | (S)-3-Hydroxyhexadecanoyl-CoA ⇌ H2O + trans-Hexadec-2-enoyl-CoA | cytosol | 4.2.1.17 | WP_000667365.1 | -
HADPCOADH3: 3-hydroxyadipyl-CoA dehydrogenase (NADH) | (3S)-3-Hydroxyadipyl-CoA + NAD+ → H+ + NADH + 3-Oxoadipyl-CoA | cytosol | 1.1.1.35 | (SAG0117_RS0109855 and unknown gene) or SAG0117_RS0109855 | -
KAS14: beta-ketoacyl-ACP synthase | Acetyl-ACP + H+ + Malonyl-[acyl-carrier protein] → acyl carrier protein + Acetoacetyl-ACP + CO2 | cytosol | 2.3.1.41 | (SAG0117_RS0100560 or SAG0117_RS0105425) and SAG0117_RS0100585 | -
3OAR40: 3-oxoacyl-[acyl-carrier-protein] reductase (n-C4:0) | Acetoacetyl-ACP + H+ + NADPH ⇌ (3R)-3-Hydroxyacyl-[acyl-carrier protein] + NADP+ | cytosol | 1.1.1.100 | SAG0117_RS0105460 or SAG0117_RS0100565 | -
3HAD40: 3-hydroxyacyl-[acyl-carrier-protein] dehydratase (n-C4:0) | (3R)-3-Hydroxyacyl-[acyl-carrier protein] → But-2-enoyl-[acyl-carrier protein] + H2O | cytosol | 4.2.1.59 | - | -
EAR40x: enoyl-[acyl-carrier-protein] reductase (NADH) (n-C4:0) | But-2-enoyl-[acyl-carrier protein] + H+ + NADH → Butyryl-ACP (n-C4:0ACP) + NAD+ | cytosol | 1.3.1.9 | - | -
3OAS60: 3-oxoacyl-[acyl-carrier-protein] synthase (n-C6:0) | Butyryl-ACP (n-C4:0ACP) + H+ + Malonyl-[acyl-carrier protein] → 3-Oxohexanoyl-[acyl-carrier protein] + acyl carrier protein + CO2 | cytosol | 2.3.1.41 | (SAG0117_RS0100560 or SAG0117_RS0105425) and SAG0117_RS0100585 | -
3OAR60: 3-oxoacyl-[acyl-carrier-protein] reductase (n-C6:0) | 3-Oxohexanoyl-[acyl-carrier protein] + H+ + NADPH ⇌ (R)-3-Hydroxyhexanoyl-[acyl-carrier protein] + NADP+ | cytosol | 1.1.1.100 | SAG0117_RS0100565 or SAG0117_RS0105460 | -
3HAD60: 3-hydroxyacyl-[acyl-carrier-protein] dehydratase (n-C6:0) | (R)-3-Hydroxyhexanoyl-[acyl-carrier protein] → H2O + trans-Hex-2-enoyl-[acyl-carrier protein] | cytosol | 4.2.1.59 | - | -
EAR60x: enoyl-[acyl-carrier-protein] reductase (NADH) (n-C6:0) | H+ + NADH + trans-Hex-2-enoyl-[acyl-carrier protein] → Hexanoyl-ACP (n-C6:0ACP) + NAD+ | cytosol | 1.3.1.9 | - | -
3OAS80: 3-oxoacyl-[acyl-carrier-protein] synthase (n-C8:0) | H+ + Hexanoyl-ACP (n-C6:0ACP) + Malonyl-[acyl-carrier protein] → 3-Oxooctanoyl-[acyl-carrier protein] + acyl carrier protein + CO2 | cytosol | 2.3.1.41 | SAG0117_RS0100585 and (SAG0117_RS0105425 or SAG0117_RS0100560) | -
3OAR80: 3-oxoacyl-[acyl-carrier-protein] reductase (n-C8:0) | 3-Oxooctanoyl-[acyl-carrier protein] + H+ + NADPH ⇌ (R)-3-Hydroxyoctanoyl-[acyl-carrier protein] + NADP+ | cytosol | 1.1.1.100 | SAG0117_RS0100565 or SAG0117_RS0105460 | -
3HAD80: 3-hydroxyacyl-[acyl-carrier-protein] dehydratase (n-C8:0) | (R)-3-Hydroxyoctanoyl-[acyl-carrier protein] → H2O + trans-Oct-2-enoyl-[acyl-carrier protein] | cytosol | 4.2.1.59 | - | -
EAR80x: enoyl-[acyl-carrier-protein] reductase (NADH) (n-C8:0) | H+ + NADH + trans-Oct-2-enoyl-[acyl-carrier protein] → NAD+ + Octanoyl-ACP (n-C8:0ACP) | cytosol | 1.3.1.9 | - | -
3OAS100: 3-oxoacyl-[acyl-carrier-protein] synthase (n-C10:0) | H+ + Malonyl-[acyl-carrier protein] + Octanoyl-ACP (n-C8:0ACP) → 3-Oxodecanoyl-[acyl-carrier protein] + acyl carrier protein + CO2 | cytosol | 2.3.1.41 | SAG0117_RS0100585 and (SAG0117_RS0100560 or SAG0117_RS0105425) | -
3OAR100: 3-oxoacyl-[acyl-carrier-protein] reductase (n-C10:0) | 3-Oxodecanoyl-[acyl-carrier protein] + H+ + NADPH ⇌ (R)-3-Hydroxydecanoyl-[acyl-carrier protein] + NADP+ | cytosol | 1.1.1.100 | SAG0117_RS0100565 or SAG0117_RS0105460 | -
3HAD100: 3-hydroxyacyl-[acyl-carrier-protein] dehydratase (n-C10:0) | (R)-3-Hydroxydecanoyl-[acyl-carrier protein] → H2O + trans-Dec-2-enoyl-[acyl-carrier protein] | cytosol | 4.2.1.59 | - | -
EAR100x: enoyl-[acyl-carrier-protein] reductase (NADH) (n-C10:0) | H+ + NADH + trans-Dec-2-enoyl-[acyl-carrier protein] → Decanoyl-ACP (n-C10:0ACP) + NAD+ | cytosol | 1.3.1.9 | - | -
3OAS120: 3-oxoacyl-[acyl-carrier-protein] synthase (n-C12:0) | Decanoyl-ACP (n-C10:0ACP) + H+ + Malonyl-[acyl-carrier protein] → 3-Oxododecanoyl-[acyl-carrier protein] + acyl carrier protein + CO2 | cytosol | 2.3.1.41 | SAG0117_RS0100585 and (SAG0117_RS0100560 or SAG0117_RS0105425) | -
3OAR120: 3-oxoacyl-[acyl-carrier-protein] reductase (n-C12:0) | 3-Oxododecanoyl-[acyl-carrier protein] + H+ + NADPH ⇌ (R)-3-Hydroxydodecanoyl-[acyl-carrier protein] + NADP+ | cytosol | 1.1.1.100 | SAG0117_RS0100565 or SAG0117_RS0105460 | -
3HAD120: 3-hydroxyacyl-[acyl-carrier-protein] dehydratase (n-C12:0) | (R)-3-Hydroxydodecanoyl-[acyl-carrier protein] → H2O + trans-Dodec-2-enoyl-[acyl-carrier protein] | cytosol | 4.2.1.59 | - | -
EAR120x: enoyl-[acyl-carrier-protein] reductase (NADH) (n-C12:0) | H+ + NADH + trans-Dodec-2-enoyl-[acyl-carrier protein] → Dodecanoyl-ACP (n-C12:0ACP) + NAD+ | cytosol | 1.3.1.9 | - | -
3OAS140: 3-oxoacyl-[acyl-carrier-protein] synthase (n-C14:0) | Dodecanoyl-ACP (n-C12:0ACP) + H+ + Malonyl-[acyl-carrier protein] → 3-Oxotetradecanoyl-[acyl-carrier protein] + acyl carrier protein + CO2 | cytosol | 2.3.1.41 | (SAG0117_RS0100560 or SAG0117_RS0105425) and SAG0117_RS0100585 | -
3OAR140: 3-oxoacyl-[acyl-carrier-protein] reductase (n-C14:0) | 3-Oxotetradecanoyl-[acyl-carrier protein] + H+ + NADPH ⇌ (R)-3-Hydroxytetradecanoyl-[acyl-carrier protein] + NADP+ | cytosol | 1.1.1.100 | SAG0117_RS0100565 or SAG0117_RS0105460 | -
3HAD140: 3-hydroxyacyl-[acyl-carrier-protein] dehydratase (n-C14:0) | (R)-3-Hydroxytetradecanoyl-[acyl-carrier protein] → H2O + trans-Tetradec-2-enoyl-[acyl-carrier protein] | cytosol | 4.2.1.59 | - | -
EAR140x: enoyl-[acyl-carrier-protein] reductase (NADH) (n-C14:0) | H+ + NADH + trans-Tetradec-2-enoyl-[acyl-carrier protein] → Myristoyl-ACP (n-C14:0ACP) + NAD+ | cytosol | 1.3.1.9 | - | -
3OAS160: 3-oxoacyl-[acyl-carrier-protein] synthase (n-C16:0) | H+ + Malonyl-[acyl-carrier protein] + Myristoyl-ACP (n-C14:0ACP) → 3-Oxohexadecanoyl-[acyl-carrier protein] + acyl carrier protein + CO2 | cytosol | 2.3.1.41 | SAG0117_RS0100585 and (SAG0117_RS0100560 or SAG0117_RS0105425) | -
3OAR160: 3-oxoacyl-[acyl-carrier-protein] reductase (n-C16:0) | 3-Oxohexadecanoyl-[acyl-carrier protein] + H+ + NADPH ⇌ R-3-hydroxypalmitoyl-[acyl-carrier protein] + NADP+ | cytosol | 1.1.1.100 | SAG0117_RS0100565 or SAG0117_RS0105460 | -
3HAD160: 3-hydroxyacyl-[acyl-carrier-protein] dehydratase (n-C16:0) | R-3-hydroxypalmitoyl-[acyl-carrier protein] → H2O + trans-Hexadec-2-enoyl-[acyl-carrier protein] | cytosol | 4.2.1.59 | - | -
EAR160x: enoyl-[acyl-carrier-protein] reductase (NADH) (n-C16:0) | H+ + NADH + trans-Hexadec-2-enoyl-[acyl-carrier protein] → NAD+ + Palmitoyl-ACP (n-C16:0ACP) | cytosol | 1.3.1.9 | - | -
3OAS180: 3-oxoacyl-[acyl-carrier-protein] synthase (n-C18:0) | H+ + Malonyl-[acyl-carrier protein] + Palmitoyl-ACP (n-C16:0ACP) → 3-Oxooctadecanoyl-[acyl-carrier protein] + acyl carrier protein + CO2 | cytosol | 2.3.1.41 | (SAG0117_RS0100560 or SAG0117_RS0105425) and SAG0117_RS0100585 | -
3OAR180: 3-oxoacyl-[acyl-carrier-protein] reductase (n-C18:0) | 3-Oxooctadecanoyl-[acyl-carrier protein] + H+ + NADPH ⇌ (R)-3-Hydroxyoctadecanoyl-[acyl-carrier protein] + NADP+ | cytosol | 1.1.1.100 | SAG0117_RS0105460 or SAG0117_RS0100565 | -
3HAD180: 3-hydroxyacyl-[acyl-carrier-protein] dehydratase (n-C18:0) | (R)-3-Hydroxyoctadecanoyl-[acyl-carrier protein] → H2O + trans-octadec-2-enoyl-[acyl-carrier protein] | cytosol | 4.2.1.59 | - | -
EAR180x: enoyl-[acyl-carrier-protein] reductase (NADH) (n-C18:0) | H+ + NADH + trans-octadec-2-enoyl-[acyl-carrier protein] → NAD+ + Octadecanoyl-ACP (n-C18:0ACP) | cytosol | 1.3.1.9 | - | -

Genes: SAG0117_RS0100565, SAG0117_RS0105460, SAG0117_RS0100585, SAG0117_RS0100560, SAG0117_RS0105425, WP_000667365.1, WP_000894041.1, SAG0117_RS0106320, SAG0117_RS0109855